One subsystem of EMBL GEMs Spiroplasma culicicola AES 1, a genome-scale metabolic model of Spiroplasma culicicola AES 1: 3 reactions and 2 genes.
The model file names no subsystems; reactions are grouped by the subsystem or pathway that their identifiers have in BiGG, VMH, KEGG or MetaCyc, so a group may be only a fragment of its pathway.

1. D-serine dehydrogenase
   NADP+ + D-Serine ⇌ 2-Aminomalonate semialdehyde + H+ + NADPH  (cytosol)
   Genes: WP_025362918.1

2. L-serine dehydrogenase, EC 1.1.1.276
   NADP+ + L-Serine ⇌ 2-Aminomalonate semialdehyde + H+ + NADPH  (cytosol)
   Genes: WP_025362918.1

3. Glycine hydroxymethyltransferase, reversible, EC 2.1.2.1
   L-Serine + 5,6,7,8-Tetrahydrofolate ⇌ Glycine + H2O + 5,10-Methylenetetrahydrofolate  (cytosol)
   Genes: WP_025363431.1

Genes: WP_025362918.1, WP_025363431.1

Subsystem: Glycine and Serine Metabolism